AGORA2 Escherichia coli O104 H4 str GOS2: Biotin metabolism
Organism: Escherichia coli O104 H4 str GOS2
19 reactions and 12 genes.

1. 8-amino-7-oxononanoate synthase, EC 2.3.1.47
   L-alanine + proton + Pimeloyl-CoA <-> 8-Amino-7-oxononanoate + Carbon dioxide + Coenzyme A  (cytosol)
   MetaNetX MNXR733

2. adenosylmethionine-8-amino-7-oxononanoate transaminase, EC 2.6.1.62
   8-Amino-7-oxononanoate + S-Adenosyl-L-methionine <-> S-Adenosyl-4-methylthio-2-oxobutanoate + 7,8-Diaminononanoate  (cytosol)
   Genes: 1038927.5.439.peg
   MetaNetX MNXR700

3. dethiobiotin synthase, EC 6.3.3.3
   ATP + Carbon dioxide + 7,8-Diaminononanoate -> ADP + Dethiobiotin + 3 proton + hydrogenphosphate  (cytosol)
   Genes: 1038927.5.435.peg or 1038927.5.4483.peg
   MetaNetX MNXR1455

4. Biotin synthase, EC 2.8.1.6
   S-Adenosyl-L-methionine + Dethiobiotin + Sulfur -> Biotin + 5-Deoxyadenosine + proton + L-methionine  (cytosol)
   Genes: 1038927.5.438.peg
   MetaNetX MNXR81823

5. Biotin-amide amidohydrolase
   Biotin amide + Water <-> Biotin + Ammonium  (cytosol)
   Genes: IQC_RS0114745 or WP_001298964.1

6. Biotin sulfoxide reductase, EC 1.-.-.-
   d-biotin d-sulfoxide + proton + Nicotinamide adenine dinucleotide - reduced -> Biotin + Water + Nicotinamide adenine dinucleotide  (cytosol)
   Genes: IQC_RS0125475
   MetaNetX MNXR26767

7. Biotin sulfoxide reductase, EC 1.-.-.-
   d-biotin d-sulfoxide + proton + Nicotinamide adenine dinucleotide phosphate - reduced -> Biotin + Water + Nicotinamide adenine dinucleotide phosphate  (cytosol)
   Genes: IQC_RS0125475
   MetaNetX MNXR26768

8. biotin-carboxyl-carrier-protein:carbon-dioxide ligase (ADP-forming)
   Holocarboxylase (biotin covalent bound to Lys residue of apoC) + ATP + Bicarbonate -> ADP + Carboxybiotin-carboxyl-carrier protein + proton + hydrogenphosphate  (cytosol)
   Genes: (IQC_RS0116200 and IQC_RS0113475 and IQC_RS0116195 and unknown gene) or WP_000815551.1

9. Biotinidase (Biotin), EC 3.5.1.12
   Biocytin + Water -> Biotin + L-lysine  (cytosol)
   Genes: WP_001298964.1 or IQC_RS0114745
   MetaNetX MNXR96331

10. Malonyl-CoA methyltransferase BioC, EC 2.1.1.197
   S-Adenosyl-L-methionine + Malonyl-CoA -> S-Adenosyl-L-homocysteine + Malonyl-CoA methyl ester  (cytosol)

11. Malonyl-CoA condensation catalyzed by FabH
   proton + Malonyl-[acyl-carrier protein] + Malonyl-CoA methyl ester -> 3-ketoglutaryl-ACP methyl ester + Carbon dioxide + Coenzyme A  (cytosol)

12. 3-ketoacyl-ACP-reductase (FabG)
   3-ketoglutaryl-ACP methyl ester + proton + Nicotinamide adenine dinucleotide phosphate - reduced -> 3-hydroxyglutaryl-ACP methyl ester + Nicotinamide adenine dinucleotide phosphate  (cytosol)

13. 3-hydroxyacyl-ACP-dehydratase (FabZ)
   3-hydroxyglutaryl-ACP methyl ester -> Enoylglutaryl-ACP methyl ester + Water  (cytosol)

14. Enoyl-ACP-reductase (FabI)
   Enoylglutaryl-ACP methyl ester + proton + Nicotinamide adenine dinucleotide phosphate - reduced -> Glutaryl-ACP methyl ester + Nicotinamide adenine dinucleotide phosphate  (cytosol)

15. Glutaryl-ACP condensation catalyzed by FabB or FabF
   Glutaryl-ACP methyl ester + proton + Malonyl-[acyl-carrier protein] -> 3-ketopimeloyl-ACP methyl ester + acyl carrier protein + Carbon dioxide  (cytosol)

16. 3-ketoacyl-ACP-reductase (FabG)
   3-ketopimeloyl-ACP methyl ester + proton + Nicotinamide adenine dinucleotide phosphate - reduced -> 3-hydroxypimeloyl-ACP methyl ester + Nicotinamide adenine dinucleotide phosphate  (cytosol)

17. 3-hydroxyacyl-ACP-dehydratase (FabZ)
   3-hydroxypimeloyl-ACP methyl ester -> Enoylpimeloyl-ACP methyl ester + Water  (cytosol)

18. Enoyl-ACP-reductase (FabI)
   Enoylpimeloyl-ACP methyl ester + proton + Nicotinamide adenine dinucleotide phosphate - reduced -> Nicotinamide adenine dinucleotide phosphate + Pimeloyl-ACP methyl ester  (cytosol)

19. Cleavage of ester from pimeloyl-ACP methyl ester (BioH), EC 3.1.1.85
   Water + Pimeloyl-ACP methyl ester -> proton + methanol + Pimeloyl-ACP  (cytosol)
   Genes: 1038927.5.1951_4.peg